blankName (saracardoso/Metabolic_Models): Androgen metabolism
Organism: Homo sapiens
29 reactions and 23 genes.

reaction | equation | compartment | EC | gene rule | PMID
MAR01945 | H+ + NADPH + O2 + pregnenolone → 17alpha-hydroxypregnenolone + H2O + NADP+ | endoplasmic reticulum | 1.14.99.9 | CYP17A1 | - Closed in the default model.
MAR01960 | 17alpha-hydroxypregnenolone + NADPH + O2 ⇌ acetate + dehydroepiandrosterone + H2O + NADP+ | endoplasmic reticulum | 1.14.99.- | CYP17A1 or BCO2 | 7578007, 10049998, 7578007, 10049998
MAR01968 | dehydroepiandrosterone + NAD+ → 5-androstene-3,17-dione + H+ + NADH | endoplasmic reticulum | 1.1.1.145 | HSD3B1 or HSD3B2 | -
MAR01971 | 5-androstene-3,17-dione + H+ + NAD+ → 4-androstene-3,17-dione + NADH | endoplasmic reticulum | 5.3.3.1 | HSD3B1 or HSD3B2 | 2243100, 9536209
MAR01974 | 4-androstene-3,17-dione + H+ + NADPH → NADP+ + testosterone | endoplasmic reticulum | 1.1.1.62, 1.1.1.64 | HSD17B6 or HSD17B2 or HSD17B1 or HSD17B3 or HSD17B7 or HSD17B12 or AKR1C3 or HSD17B11 or HSD17B8 | 10049998 Closed in the default model.
MAR01977 | H+ + NADPH + testosterone → 5-alpha-dihydrotestosterone + NADP+ | endoplasmic reticulum | 1.3.1.22 | SRD5A3 or SRD5A1 or SRD5A2 | 2339109, 1944596, 9208814, 17986282, 9536209 Closed in the default model.
MAR02015 | 4-androstene-3,17-dione + H+ + NADPH → 5alpha-androstane-3,17-dione + NADP+ | endoplasmic reticulum | 1.3.1.22 | SRD5A3 or SRD5A1 or SRD5A2 | - Closed in the default model.
MAR02017 | 5alpha-androstane-3,17-dione + H+ + NADH → androsterone + NAD+ | endoplasmic reticulum | 1.1.1.209, 1.1.1.213, 1.1.1.50 | AKR1C2 or AKR1C1 or AKR1C3 or AKR1C4 | -
MAR02019 | 5alpha-androstane-3,17-dione + H+ + NADPH → androsterone + NADP+ | endoplasmic reticulum | 1.1.1.209, 1.1.1.213, 1.1.1.50 | AKR1C2 or AKR1C1 or AKR1C3 or AKR1C4 | - Closed in the default model.
MAR02020 | androsterone sulfate + H2O ⇌ androsterone + H+ + sulfate | cytosol | 3.1.6.2 | STS | 2969800
MAR02025 | 5-alpha-dihydrotestosterone + H+ + sulfate ⇌ 5alpha-dihydrotestosterone-sulfate + H2O | cytosol | 3.1.6.2 | STS | 11886493
MAR01944 | H+ + NADPH + O2 + pregnenolone → 17alpha-hydroxypregnenolone + H2O + NADP+ | cytosol | 1.14.99.9 | CYP17A1 | 10406467
MAR01958 | 17alpha-hydroxypregnenolone + 2 H+ + 2 NADPH + O2 → acetaldehyde + dehydroepiandrosterone + 2 H2O + 2 NADP+ | cytosol | 4.1.2.30 | CYP17A1 | 10406467, 9536209 Closed in the default model.
MAR01967 | dehydroepiandrosterone + NAD+ → 5-androstene-3,17-dione + H+ + NADH | cytosol | 1.1.1.145 | HSD3B1 or HSD3B2 | -
MAR01970 | 5-androstene-3,17-dione + H+ + NAD+ → 4-androstene-3,17-dione + NADH | cytosol | 5.3.3.1 | HSD3B1 or HSD3B2 | 2243100, 9536209
MAR01973 | 4-androstene-3,17-dione + H+ + NADPH → NADP+ + testosterone | cytosol | 1.1.1.62, 1.1.1.64 | HSD17B6 or HSD17B2 or HSD17B1 or HSD17B3 or HSD17B7 or HSD17B12 or AKR1C3 or HSD17B11 or HSD17B8 | 2197970, 8547185, 8075637, 9536209, 10049998 Closed in the default model.
MAR01976 | H+ + NADPH + testosterone → 5-alpha-dihydrotestosterone + NADP+ | cytosol | 1.3.1.22 | SRD5A3 or SRD5A1 or SRD5A2 | 2339109, 1944596, 9208814, 17986282, 9536209 Closed in the default model.
MAR01978 | 5-alpha-dihydrotestosterone + H+ + NADPH ⇌ 5alpha-androstane-3alpha,17beta-diol + NADP+ | cytosol | 1.1.1.50 | AKR1C4 | 11134149, 10487690
MAR02014 | 4-androstene-3,17-dione + H+ + NADPH ⇌ 5alpha-androstane-3,17-dione + NADP+ | cytosol | 1.3.1.3, 1.3.99.6 | AKR1D1 | -
MAR02016 | 5alpha-androstane-3,17-dione + H+ + NADH → androsterone + NAD+ | cytosol | 1.1.1.209, 1.1.1.213, 1.1.1.50 | AKR1C2 or AKR1C1 or AKR1C3 or AKR1C4 | - Closed in the default model.
MAR02018 | 5alpha-androstane-3,17-dione + H+ + NADPH → androsterone + NADP+ | cytosol | 1.1.1.209, 1.1.1.213, 1.1.1.50 | AKR1C2 or AKR1C1 or AKR1C3 or AKR1C4 | - Closed in the default model.
MAR01969 | dehydroepiandrosterone + PAPS → dehydroepiandrosterone sulfate + H+ + PAP | cytosol | 2.8.2.4 | SULT1E1 | 7589785, 10049998 Closed in the default model.
MAR01959 | 17alpha-hydroxypregnenolone + NADPH + O2 → acetate + dehydroepiandrosterone + H2O + NADP+ | cytosol | 1.14.99.- | CYP17A1 or BCO2 | 7578007, 10049998, 7578007, 10049998 Closed in the default model.
MAR01962 | 17alpha-hydroxypregnenolone + PAPS → 17alpha-hydroxypregnenolone sulfate + H+ + PAP | cytosol | 2.8.2.2 | SULT2B1 | 1606923, 10049998
MAR01963 | 17alpha-hydroxypregnenolone sulfate + H2O → 17alpha-hydroxypregnenolone + H+ + sulfate | cytosol | 3.1.6.2 | STS | 1606923, 10049998
MAR01982 | 17alpha-hydroxypregnenolone + NAD+ → H+ + NADH + pregn-5-ene-3,20-dione-17-ol | cytosol | 1.1.1.145 | HSD3B1 or HSD3B2 | 2243100, 2770297, 1944309, 12832414 Closed in the default model.
MAR01983 | pregn-5-ene-3,20-dione-17-ol → 17alpha-hydroxyprogesterone | cytosol | 5.3.3.1 | HSD3B1 or HSD3B2 | 2243100 Closed in the default model.
MAR01952 | PAPS + pregnenolone → H+ + PAP + pregnenolone sulfate | cytosol | 2.8.2.2 | SULT2B1 | -
MAR01953 | H2O + pregnenolone sulfate → H+ + pregnenolone + sulfate | cytosol | 3.1.6.2 | STS | 10049998, 1606923